# Ether lipid metabolism - Helicobacter pylori Shi169
KEGG pathway hhq00565
Organism: Helicobacter pylori Shi169 (Prokaryotes > Bacteria > Campylobacterota > Helicobacter)
Projected from a reference pathway through KEGG orthologs, so not all of it need apply to this organism.
Only part of this genome's gene assignments is listed here.
Class: Metabolism > Lipid metabolism

Reactions:
* O-1-Alk-1-enyl-2-acyl-sn-glycero-3-phosphoethanolamine => 1-(1-Alkenyl)-sn-glycero-3-phosphoethanolamine. O-1-Alk-1-enyl-2-acyl-sn-glycero-3-phosphoethanolamine + H2O <=> 1-(1-Alkenyl)-sn-glycero-3-phosphoethanolamine + Carboxylate (R07379, EC 3.1.1.4). Catalysed by phospholipase A1/A2: HPSH169_02570.
* 1-Radyl-2-acyl-sn-glycero-3-phosphocholine => 1-Organyl-2-lyso-sn-glycero-3-phosphocholine. 1-Radyl-2-acyl-sn-glycero-3-phosphocholine + H2O <=> 1-Organyl-2-lyso-sn-glycero-3-phosphocholine + Carboxylate (R07387, EC 3.1.1.4). Catalysed by phospholipase A1/A2: HPSH169_02570.
